One subsystem of Path2Models BMID000000142353, a genome-scale metabolic model of Staphylococcus aureus (strain MRSA ST398 / isolate S0385): 1 reaction and 1 gene.
The model assigns no subsystems; reactions are grouped by the KEGG pathway of their KEGG reaction, so a group may be only a fragment of its pathway. Arrows are two-way because the pipeline did not curate directions.

reaction | equation | compartment | EC | gene rule | PMID
sedoheptulose-7-phosphate:D-glyceraldehyde-3-phosphate glycolaldehydetransferase | sedoheptulose 7-phosphate(2-) + 1-deoxy-1-imino-D-erythrose 4-phosphate ⇌ 3-amino-3-deoxy-D-fructose 6-phosphate + D-ribose 5-phosphate | intracellular | 2.2.1.-, 2.2.1.1 | SAPIG1344 | -

Subsystem: Biosynthesis of ansamycins